One subsystem of BO (cumbof/muODE), a genome-scale metabolic model of an organism or community that the file does not name: 4 reactions and 4 genes.

reaction | equation | compartment | EC | gene rule | PMID
N2-Acetyl-L-ornithine:2-oxoglutarate aminotransferase | 2-Oxoglutarate + N-Acetylornithine <-> L-Glutamate + 2-Acetamido-5-oxopentanoate | cytosol | 2.6.1.11 | CP012938_1_3808 | -
Acetyl-CoA:L-glutamate N-acetyltransferase | L-Glutamate + Acetyl-CoA -> H+ + CoA + N-Acetyl-L-glutamate | cytosol | 2.3.1.1 | CP012938_1_3776 | -
ATP:N-acetyl-L-glutamate 5-phosphotransferase | ATP + N-Acetyl-L-glutamate <-> ADP + n-acetylglutamyl-phosphate | cytosol | 2.7.2.8 | CP012938_1_3471 | -
N-acetyl-L-glutamate-5-semialdehyde:NADP+ 5-oxidoreductase (phosphrylating) | Phosphate + NADP + 2-Acetamido-5-oxopentanoate <-> H+ + NADPH + n-acetylglutamyl-phosphate | cytosol | 1.2.1.38 | CP012938_1_3809 | -

Subsystem: L-ornithine biosynthesis I